staphylopine biosynthesis in an organism or community that the file does not name
Subsystem of C_difficile_630 (cumbof/muODE), a genome-scale metabolic model of an organism or community that the file does not name. It holds 5 reactions and 10 genes.

reaction | equation | compartment | EC | gene rule | PMID
rxn00417_c0: glutamine racemase | L-Glutamine <=> D-Glutamine | cytosol | 5.1.1.10, 5.1.1.1 | NC_009089_1_1680 or NC_009089_1_2106 or NC_009089_1_2341 or NC_009089_1_2790 or NC_009089_1_2828 or NC_009089_1_3141 or NC_009089_1_3569 or NC_009089_1_3591 or NC_009089_1_3710 or NC_009089_1_461 | -
rxn00425_c0: serine racemase | L-Serine <=> D-Serine | cytosol | 5.1.1.10, 5.1.1.1 | NC_009089_1_1680 or NC_009089_1_2106 or NC_009089_1_2341 or NC_009089_1_2790 or NC_009089_1_2828 or NC_009089_1_3141 or NC_009089_1_3569 or NC_009089_1_3591 or NC_009089_1_3710 or NC_009089_1_461 | -
rxn00472_c0: ornithine racemase | Ornithine <=> D-Ornithine | cytosol | 5.1.1.10, 5.1.1.1 | NC_009089_1_1680 or NC_009089_1_2106 or NC_009089_1_2341 or NC_009089_1_2790 or NC_009089_1_2828 or NC_009089_1_3141 or NC_009089_1_3569 or NC_009089_1_3591 or NC_009089_1_3710 or NC_009089_1_461 | -
rxn00652_c0: 2-Amino-3-mercaptopropionic acid racemase | L-Cysteine <=> D-Cysteine | cytosol | 5.1.1.10, 5.1.1.1 | NC_009089_1_1680 or NC_009089_1_2106 or NC_009089_1_2341 or NC_009089_1_2790 or NC_009089_1_2828 or NC_009089_1_3141 or NC_009089_1_3569 or NC_009089_1_3591 or NC_009089_1_3710 or NC_009089_1_461 | -
rxn05955_c0: amino-acid racemase | L-Amino acid <=> D-Amino acid | cytosol | 5.1.1.10, 5.1.1.1 | NC_009089_1_1680 or NC_009089_1_2106 or NC_009089_1_2341 or NC_009089_1_2790 or NC_009089_1_2828 or NC_009089_1_3141 or NC_009089_1_3569 or NC_009089_1_3591 or NC_009089_1_3710 or NC_009089_1_461 | -